Anaplerotic Reactions in Escherichia coli str. K-12 substr. MG1655
Subsystem of eciML1515-bayesian (HanhanXioyoge/ECOMAP), a genome-scale metabolic model of Escherichia coli str. K-12 substr. MG1655. It holds 5 reactions and 5 genes.
The model file names no subsystems; reactions are grouped by the subsystem or pathway that their identifiers have in BiGG, VMH, KEGG or MetaCyc, so a group may be only a fragment of its pathway.

1. Isocitrate lyase, EC 4.1.3.1
   Isocitrate + 0.0165007 prot_P0A9G6 => Glyoxylate + Succinate  (cytosol)
   Genes: aceA

2. Malic enzyme (NAD), EC 1.1.1.38, 1.1.1.39
   L-Malate + NAD+ + 0.306365 prot_P26616 => CO2 + NADH + Pyruvate  (cytosol)
   Genes: maeA

3. Malic enzyme (NADP), EC 1.1.1.40
   L-Malate + NADP+ + 0.343748 prot_P76558 => CO2 + NADPH + Pyruvate  (cytosol)
   Genes: maeB

4. Phosphoenolpyruvate carboxylase, EC 4.1.1.31
   CO2 + H2O + Phosphoenolpyruvate + 0.0509583 prot_P00864 => H+ + Oxaloacetate + Phosphate  (cytosol)
   Genes: ppc

5. Phosphoenolpyruvate carboxykinase, EC 4.1.1.49
   ATP + Oxaloacetate + 24.7276 prot_P22259 => ADP + CO2 + Phosphoenolpyruvate  (cytosol)
   Genes: pck

Genes: aceA, maeA, maeB, ppc, pck